Escherichia coli (SysBioChalmers/MESBcourse): Cell Envelope Biosynthesis
Organism: Escherichia coli
133 reactions and 52 genes.

1. 3-oxoacyl-[acyl-carrier-protein] reductase (n-C4:0), EC 1.1.1.100
   Acetoacetyl-ACP + H+ + NADPH ⇌ (3R)-3-Hydroxyacyl-[acyl-carrier protein] + NADP+  (cytoplasm)
   Genes: ECD_01089

2. 3-hydroxyacyl-[acyl-carrier-protein] dehydratase (n-C4:0), EC 4.2.1.58
   (3R)-3-Hydroxyacyl-[acyl-carrier protein] → But-2-enoyl-[acyl-carrier protein] + H2O  (cytoplasm)
   Genes: ECD_00958 or ECD_00178

3. enoyl-[acyl-carrier-protein] reductase (NADH) (n-C4:0), EC 2.3.1.-
   But-2-enoyl-[acyl-carrier protein] + H+ + NADH → Butyryl-ACP (n-C4:0ACP) + NAD+  (cytoplasm)
   Genes: ECD_01265

4. 3-oxoacyl-[acyl-carrier-protein] synthase (n-C6:0), EC 2.3.1.86
   Butyryl-ACP (n-C4:0ACP) + H+ + Malonyl-[acyl-carrier protein] → 3-Oxohexanoyl-[acyl-carrier protein] + acyl carrier protein + CO2  (cytoplasm)
   Genes: ECD_01091 or ECD_02248

5. 3-oxoacyl-[acyl-carrier-protein] reductase (n-C6:0), EC 1.1.1.100, 2.3.1.-, 2.3.1.85
   3-Oxohexanoyl-[acyl-carrier protein] + H+ + NADPH ⇌ (R)-3-Hydroxyhexanoyl-[acyl-carrier protein] + NADP+  (cytoplasm)
   Genes: ECD_01089

6. 3-hydroxyacyl-[acyl-carrier-protein] dehydratase (n-C6:0), EC 2.3.1.-, 2.3.1.85, 2.3.1.86
   (R)-3-Hydroxyhexanoyl-[acyl-carrier protein] → H2O + trans-Hex-2-enoyl-[acyl-carrier protein]  (cytoplasm)
   Genes: ECD_00958 or ECD_00178

7. enoyl-[acyl-carrier-protein] reductase (NADH) (n-C6:0), EC 2.3.1.-
   H+ + NADH + trans-Hex-2-enoyl-[acyl-carrier protein] → Hexanoyl-ACP (n-C6:0ACP) + NAD+  (cytoplasm)
   Genes: ECD_01265

8. 3-oxoacyl-[acyl-carrier-protein] synthase (n-C8:0), EC 2.3.1.86
   H+ + Hexanoyl-ACP (n-C6:0ACP) + Malonyl-[acyl-carrier protein] → 3-Oxooctanoyl-[acyl-carrier protein] + acyl carrier protein + CO2  (cytoplasm)
   Genes: ECD_02248 or ECD_01091

9. 3-oxoacyl-[acyl-carrier-protein] reductase (n-C8:0), EC 1.1.1.100, 2.3.1.-, 2.3.1.85
   3-Oxooctanoyl-[acyl-carrier protein] + H+ + NADPH ⇌ (R)-3-Hydroxyoctanoyl-[acyl-carrier protein] + NADP+  (cytoplasm)
   Genes: ECD_01089

10. 3-hydroxyacyl-[acyl-carrier-protein] dehydratase (n-C8:0), EC 2.3.1.-, 2.3.1.85, 2.3.1.86
   (R)-3-Hydroxyoctanoyl-[acyl-carrier protein] → H2O + trans-Oct-2-enoyl-[acyl-carrier protein]  (cytoplasm)
   Genes: ECD_00958 or ECD_00178

11. enoyl-[acyl-carrier-protein] reductase (NADH) (n-C8:0), EC 2.3.1.-
   H+ + NADH + trans-Oct-2-enoyl-[acyl-carrier protein] → NAD+ + Octanoyl-ACP (n-C8:0ACP)  (cytoplasm)
   Genes: ECD_01265

12. 3-oxoacyl-[acyl-carrier-protein] synthase (n-C10:0), EC 2.3.1.86
   H+ + Malonyl-[acyl-carrier protein] + Octanoyl-ACP (n-C8:0ACP) → 3-Oxodecanoyl-[acyl-carrier protein] + acyl carrier protein + CO2  (cytoplasm)
   Genes: ECD_02248 or ECD_01091

13. 3-oxoacyl-[acyl-carrier-protein] reductase (n-C10:0), EC 1.1.1.100, 2.3.1.-, 2.3.1.85
   3-Oxodecanoyl-[acyl-carrier protein] + H+ + NADPH ⇌ (R)-3-Hydroxydecanoyl-[acyl-carrier protein] + NADP+  (cytoplasm)
   Genes: ECD_01089

14. 3-hydroxyacyl-[acyl-carrier-protein] dehydratase (n-C10:0), EC 2.3.1.-, 2.3.1.85, 2.3.1.86
   (R)-3-Hydroxydecanoyl-[acyl-carrier protein] → H2O + trans-Dec-2-enoyl-[acyl-carrier protein]  (cytoplasm)
   Genes: ECD_00958 or ECD_00178

15. enoyl-[acyl-carrier-protein] reductase (NADH) (n-C10:0), EC 2.3.1.-
   H+ + NADH + trans-Dec-2-enoyl-[acyl-carrier protein] → Decanoyl-ACP (n-C10:0ACP) + NAD+  (cytoplasm)
   Genes: ECD_01265

16. 3-oxoacyl-[acyl-carrier-protein] synthase (n-C12:0), EC 2.3.1.86
   Decanoyl-ACP (n-C10:0ACP) + H+ + Malonyl-[acyl-carrier protein] → 3-Oxododecanoyl-[acyl-carrier protein] + acyl carrier protein + CO2  (cytoplasm)
   Genes: ECD_01091 or ECD_02248

17. 3-oxoacyl-[acyl-carrier-protein] reductase (n-C12:0), EC 1.1.1.100, 2.3.1.-, 2.3.1.85
   3-Oxododecanoyl-[acyl-carrier protein] + H+ + NADPH ⇌ (R)-3-Hydroxydodecanoyl-[acyl-carrier protein] + NADP+  (cytoplasm)
   Genes: ECD_01089

18. 3-hydroxyacyl-[acyl-carrier-protein] dehydratase (n-C12:0), EC 2.3.1.-, 2.3.1.85, 2.3.1.86
   (R)-3-Hydroxydodecanoyl-[acyl-carrier protein] → H2O + trans-Dodec-2-enoyl-[acyl-carrier protein]  (cytoplasm)
   Genes: ECD_00178 or ECD_00958

19. enoyl-[acyl-carrier-protein] reductase (NADH) (n-C12:0), EC 2.3.1.-
   H+ + NADH + trans-Dodec-2-enoyl-[acyl-carrier protein] → Dodecanoyl-ACP (n-C12:0ACP) + NAD+  (cytoplasm)
   Genes: ECD_01265

20. 3-oxoacyl-[acyl-carrier-protein] synthase (n-C14:0), EC 2.3.1.86
   Dodecanoyl-ACP (n-C12:0ACP) + H+ + Malonyl-[acyl-carrier protein] → 3-Oxotetradecanoyl-[acyl-carrier protein] + acyl carrier protein + CO2  (cytoplasm)
   Genes: ECD_02248 or ECD_01091

21. 3-oxoacyl-[acyl-carrier-protein] reductase (n-C14:0), EC 1.1.1.100, 2.3.1.-, 2.3.1.85
   3-Oxotetradecanoyl-[acyl-carrier protein] + H+ + NADPH ⇌ (R)-3-Hydroxytetradecanoyl-[acyl-carrier protein] + NADP+  (cytoplasm)
   Genes: ECD_01089

22. 3-hydroxyacyl-[acyl-carrier-protein] dehydratase (n-C14:0), EC 2.3.1.-, 2.3.1.85, 2.3.1.86
   (R)-3-Hydroxytetradecanoyl-[acyl-carrier protein] → H2O + trans-Tetradec-2-enoyl-[acyl-carrier protein]  (cytoplasm)
   Genes: ECD_00958 or ECD_00178

23. enoyl-[acyl-carrier-protein] reductase (NADH) (n-C14:0), EC 2.3.1.-
   H+ + NADH + trans-Tetradec-2-enoyl-[acyl-carrier protein] → Myristoyl-ACP (n-C14:0ACP) + NAD+  (cytoplasm)
   Genes: ECD_01265

24. 3-oxoacyl-[acyl-carrier-protein] synthase (n-C16:0), EC 2.3.1.86
   H+ + Malonyl-[acyl-carrier protein] + Myristoyl-ACP (n-C14:0ACP) → 3-Oxohexadecanoyl-[acyl-carrier protein] + acyl carrier protein + CO2  (cytoplasm)
   Genes: ECD_02248 or ECD_01091

25. 3-oxoacyl-[acyl-carrier-protein] reductase (n-C16:0), EC 1.1.1.100, 2.3.1.-, 2.3.1.85
   3-Oxohexadecanoyl-[acyl-carrier protein] + H+ + NADPH ⇌ R-3-hydroxypalmitoyl-[acyl-carrier protein] + NADP+  (cytoplasm)
   Genes: ECD_01089

26. 3-hydroxyacyl-[acyl-carrier-protein] dehydratase (n-C16:0), EC 2.3.1.-, 2.3.1.85, 2.3.1.86
   R-3-hydroxypalmitoyl-[acyl-carrier protein] → H2O + trans-Hexadec-2-enoyl-[acyl-carrier protein]  (cytoplasm)
   Genes: ECD_00958 or ECD_00178

27. enoyl-[acyl-carrier-protein] reductase (NADH) (n-C16:0), EC 1.3.1.9
   H+ + NADH + trans-Hexadec-2-enoyl-[acyl-carrier protein] → NAD+ + Palmitoyl-ACP (n-C16:0ACP)  (cytoplasm)
   Genes: ECD_01265

28. 3-oxoacyl-[acyl-carrier-protein] synthase (n-C18:0), EC 2.3.1.41
   H+ + Malonyl-[acyl-carrier protein] + Palmitoyl-ACP (n-C16:0ACP) → 3-Oxooctadecanoyl-[acyl-carrier protein] + acyl carrier protein + CO2  (cytoplasm)
   Genes: ECD_01091 or ECD_02248

29. 3-oxoacyl-[acyl-carrier-protein] reductase (n-C18:0), EC 1.1.1.100
   3-Oxooctadecanoyl-[acyl-carrier protein] + H+ + NADPH ⇌ (R)-3-Hydroxyoctadecanoyl-[acyl-carrier protein] + NADP+  (cytoplasm)
   Genes: ECD_01089

30. 3-hydroxyacyl-[acyl-carrier-protein] dehydratase (n-C18:0), EC 2.3.1.-, 4.2.1.-, 4.2.1.61
   (R)-3-Hydroxyoctadecanoyl-[acyl-carrier protein] → H2O + trans-octadec-2-enoyl-[acyl-carrier protein]  (cytoplasm)
   Genes: ECD_00958 or ECD_00178

31. enoyl-[acyl-carrier-protein] reductase (NADH) (n-C18:0), EC 1.3.1.9
   H+ + NADH + trans-octadec-2-enoyl-[acyl-carrier protein] → NAD+ + Octadecanoyl-ACP (n-C18:0ACP)  (cytoplasm)
   Genes: ECD_01265

32. enoyl-[acyl-carrier-protein] reductase (NADPH) (n-C18:0), EC 1.3.1.10
   H+ + NADPH + trans-octadec-2-enoyl-[acyl-carrier protein] → NADP+ + Octadecanoyl-ACP (n-C18:0ACP)  (cytoplasm)
   Genes: ECD_01265

33. acyl-[acyl-carrier-protein] synthetase (n-C14:0), EC 6.2.1.20
   acyl carrier protein + ATP + tetradecanoate (n-C14:0) → AMP + Myristoyl-ACP (n-C14:0ACP) + Diphosphate  (cytoplasm)
   Genes: ECD_02684 and ECD_01090

34. fatty-acyl-ACP hydrolase, EC 3.1.2.14
   H2O + Myristoyl-ACP (n-C14:0ACP) → acyl carrier protein + H+ + tetradecanoate (n-C14:0)  (cytoplasm)
   Genes: ECD_00352

35. acyl-[acyl-carrier-protein] synthetase  (n-C14:1), EC 6.2.1.20
   acyl carrier protein + ATP + tetradecenoate (n-C14:1) → AMP + Diphosphate + cis-tetradec-7-enoyl-[acyl-carrier protein] (n-C14:1)  (cytoplasm)
   Genes: ECD_02684 and ECD_01090

36. 3-oxoacyl-[acyl-carrier-protein] synthase (n-C16:1), EC 2.3.1.41
   H+ + Malonyl-[acyl-carrier protein] + cis-tetradec-7-enoyl-[acyl-carrier protein] (n-C14:1) → 3-oxo-cis-palm-9-eoyl-[acyl-carrier protein] + acyl carrier protein + CO2  (cytoplasm)
   Genes: ECD_02248

37. 3-oxoacyl-[acyl-carrier-protein] reductase (n-C16:1), EC 1.1.1.100
   3-oxo-cis-palm-9-eoyl-[acyl-carrier protein] + H+ + NADPH → (R)-3-hydroxy-cis-palm-9-eoyl-[acyl-carrier protein] + NADP+  (cytoplasm)
   Genes: ECD_01089

38. 3-hydroxyacyl-[acyl-carrier-protein] dehydratase (n-C16:1), EC 4.2.1.61
   (R)-3-hydroxy-cis-palm-9-eoyl-[acyl-carrier protein] → H2O + trans-3-cis-9-palmitoleoyl-[acyl-carrier protein]  (cytoplasm)
   Genes: ECD_00178 or ECD_00958

39. enoyl-[acyl-carrier-protein] reductase (NADH) (n-C16:1), EC 1.3.1.9
   H+ + NADH + trans-3-cis-9-palmitoleoyl-[acyl-carrier protein] → cis-hexadec-9-enoyl-[acyl-carrier protein] (n-C16:1) + NAD+  (cytoplasm)
   Genes: ECD_01265

40. 3-oxoacyl-[acyl-carrier-protein] synthase (n-C18:1), EC 2.3.1.179
   H+ + cis-hexadec-9-enoyl-[acyl-carrier protein] (n-C16:1) + Malonyl-[acyl-carrier protein] → 3-oxo-cis-vacc-11-enoyl-[acyl-carrier protein] + acyl carrier protein + CO2  (cytoplasm)
   Genes: ECD_01091

41. 3-oxoacyl-[acyl-carrier-protein] reductase (n-C18:1), EC 1.1.1.100
   3-oxo-cis-vacc-11-enoyl-[acyl-carrier protein] + H+ + NADPH → (R)-3-hydroxy-cis-vacc-11-enoyl-[acyl-carrier protein] + NADP+  (cytoplasm)
   Genes: ECD_01089

42. 3-hydroxyacyl-[acyl-carrier-protein] dehydratase (n-C18:1), EC 4.2.1.61
   (R)-3-hydroxy-cis-vacc-11-enoyl-[acyl-carrier protein] → H2O + trans-3-cis-11-vacceoyl-[acyl-carrier protein]  (cytoplasm)
   Genes: ECD_00958 or ECD_00178

43. enoyl-[acyl-carrier-protein] reductase (NADH) (n-C18:1), EC 1.3.1.9
   H+ + NADH + trans-3-cis-11-vacceoyl-[acyl-carrier protein] → NAD+ + cis-octadec-11-enoyl-[acyl-carrier protein] (n-C18:1)  (cytoplasm)
   Genes: ECD_01265

44. enoyl-[acyl-carrier-protein] reductase (NADPH) (n-C18:1), EC 1.3.1.10
   H+ + NADPH + trans-3-cis-11-vacceoyl-[acyl-carrier protein] → NADP+ + cis-octadec-11-enoyl-[acyl-carrier protein] (n-C18:1)  (cytoplasm)
   Genes: ECD_01265

45. acyl-[acyl-carrier-protein] synthetase  (n-C16:0), EC 6.2.1.20
   acyl carrier protein + ATP + Hexadecanoate (n-C16:0) → AMP + Palmitoyl-ACP (n-C16:0ACP) + Diphosphate  (cytoplasm)
   Genes: ECD_02684 and ECD_01090

46. fatty-acyl-ACP hydrolase, EC 3.1.2.14
   H2O + Palmitoyl-ACP (n-C16:0ACP) → acyl carrier protein + H+ + Hexadecanoate (n-C16:0)  (cytoplasm)
   Genes: ECD_00352

47. acyl-[acyl-carrier-protein] synthetase  (n-C16:1)
   acyl carrier protein + ATP + Hexadecenoate (n-C16:1) → AMP + cis-hexadec-9-enoyl-[acyl-carrier protein] (n-C16:1) + Diphosphate  (cytoplasm)
   Genes: ECD_02684 and ECD_01090

48. fatty-acyl-ACP hydrolase, EC 3.1.2.14
   H2O + cis-hexadec-9-enoyl-[acyl-carrier protein] (n-C16:1) → acyl carrier protein + H+ + Hexadecenoate (n-C16:1)  (cytoplasm)
   Genes: ECD_00352

49. acyl-[acyl-carrier-protein] synthetase  (n-C18:1)
   acyl carrier protein + ATP + octadecenoate (n-C18:1) → AMP + cis-octadec-11-enoyl-[acyl-carrier protein] (n-C18:1) + Diphosphate  (cytoplasm)
   Genes: ECD_02684 and ECD_01090

50. acyl-[acyl-carrier-protein] synthetase  (n-C18:0), EC 6.2.1.20
   acyl carrier protein + ATP + octadecanoate (n-C18:0) → AMP + Octadecanoyl-ACP (n-C18:0ACP) + Diphosphate  (cytoplasm)
   Genes: ECD_02684 and ECD_01090

51. acyl-[acyl-carrier-protein] synthetase  (n-C12:0), EC 6.2.1.
   acyl carrier protein + ATP + Dodecanoate (n-C12:0) → AMP + Dodecanoyl-ACP (n-C12:0ACP) + Diphosphate  (cytoplasm)
   Genes: ECD_02684 and ECD_01090

52. fatty-acyl-ACP hydrolase, EC 3.1.2.21
   Dodecanoyl-ACP (n-C12:0ACP) + H2O → acyl carrier protein + Dodecanoate (n-C12:0) + H+  (cytoplasm)
   Genes: ECD_00352

53. acyl-[acyl-carrier-protein] synthetase  (n-C10:0), EC 6.2.1.20
   acyl carrier protein + ATP + Decanoate (n-C10:0) → AMP + Decanoyl-ACP (n-C10:0ACP) + Diphosphate  (cytoplasm)
   Genes: ECD_02684 and ECD_01090

54. fatty-acyl-ACP hydrolase, EC 3.1.2.21
   Decanoyl-ACP (n-C10:0ACP) + H2O → acyl carrier protein + Decanoate (n-C10:0) + H+  (cytoplasm)
   Genes: ECD_00352

55. acyl-[acyl-carrier-protein] synthetase  (n-C8:0), EC 6.2.1.
   acyl carrier protein + ATP + octanoate (n-C8:0) → AMP + Octanoyl-ACP (n-C8:0ACP) + Diphosphate  (cytoplasm)
   Genes: ECD_02684 and ECD_01090

56. fatty-acyl-ACP hydrolase, EC 3.1.2.21
   H2O + Octanoyl-ACP (n-C8:0ACP) → acyl carrier protein + H+ + octanoate (n-C8:0)  (cytoplasm)
   Genes: ECD_00352

57. enoyl-[acyl-carrier-protein] reductase (NADPH) (n-C16:1), EC 1.3.1.10
   H+ + NADPH + trans-3-cis-9-palmitoleoyl-[acyl-carrier protein] → cis-hexadec-9-enoyl-[acyl-carrier protein] (n-C16:1) + NADP+  (cytoplasm)
   Genes: ECD_01265

58. fatty-acyl-ACP hydrolase, EC 3.1.2.14
   H2O + cis-tetradec-7-enoyl-[acyl-carrier protein] (n-C14:1) → acyl carrier protein + H+ + tetradecenoate (n-C14:1)  (cytoplasm)
   Genes: ECD_00352

59. enoyl-[acyl-carrier-protein] reductase (NADPH) (n-C16:0), EC 1.3.1.10
   H+ + NADPH + trans-Hexadec-2-enoyl-[acyl-carrier protein] → NADP+ + Palmitoyl-ACP (n-C16:0ACP)  (cytoplasm)
   Genes: ECD_01265

60. enoyl-[acyl-carrier-protein] reductase (NADPH) (n-C14:0), EC 2.3.1.86
   H+ + NADPH + trans-Tetradec-2-enoyl-[acyl-carrier protein] → Myristoyl-ACP (n-C14:0ACP) + NADP+  (cytoplasm)
   Genes: ECD_01265

61. enoyl-[acyl-carrier-protein] reductase (NADPH) (n-C12:0), EC 2.3.1.86
   H+ + NADPH + trans-Dodec-2-enoyl-[acyl-carrier protein] → Dodecanoyl-ACP (n-C12:0ACP) + NADP+  (cytoplasm)
   Genes: ECD_01265

62. enoyl-[acyl-carrier-protein] reductase (NADPH) (n-C10:0), EC 2.3.1.86
   H+ + NADPH + trans-Dec-2-enoyl-[acyl-carrier protein] → Decanoyl-ACP (n-C10:0ACP) + NADP+  (cytoplasm)
   Genes: ECD_01265

63. trans-2-decenoyl-ACP isomerase
   trans-Dec-2-enoyl-[acyl-carrier protein] ⇌ cis-dec-3-enoyl-[acyl-carrier protein] (n-C10:1)  (cytoplasm)
   Genes: ECD_00958

64. 3-oxoacyl-[acyl-carrier-protein] synthase (n-C12:1), EC 2.3.1.41
   cis-dec-3-enoyl-[acyl-carrier protein] (n-C10:1) + H+ + Malonyl-[acyl-carrier protein] → 3-oxo-cis-dodec-5-enoyl-[acyl-carrier protein] + acyl carrier protein + CO2  (cytoplasm)
   Genes: ECD_02248

65. 3-oxoacyl-[acyl-carrier-protein] reductase (n-C12:1), EC 1.1.1.100
   3-oxo-cis-dodec-5-enoyl-[acyl-carrier protein] + H+ + NADPH → (R)-3-hydroxy-cis-dodec-5-enoyl-[acyl-carrier protein] + NADP+  (cytoplasm)
   Genes: ECD_01089

66. 3-hydroxyacyl-[acyl-carrier-protein] dehydratase (n-C12:1), EC 4.2.1.61
   (R)-3-hydroxy-cis-dodec-5-enoyl-[acyl-carrier protein] → H2O + trans-3-cis-5-dodecenoyl-[acyl-carrier protein]  (cytoplasm)
   Genes: ECD_00178 or ECD_00958

67. enoyl-[acyl-carrier-protein] reductase (NADH) (n-C12:1), EC 1.3.1.9
   H+ + NADH + trans-3-cis-5-dodecenoyl-[acyl-carrier protein] → cis-dodec-5-enoyl-[acyl-carrier protein] (n-C12:1) + NAD+  (cytoplasm)
   Genes: ECD_01265

68. 3-oxoacyl-[acyl-carrier-protein] synthase (n-C14:1), EC 2.3.1.41
   cis-dodec-5-enoyl-[acyl-carrier protein] (n-C12:1) + H+ + Malonyl-[acyl-carrier protein] → 3-oxo-cis-myristol-7-eoyl-[acyl-carrier protein] + acyl carrier protein + CO2  (cytoplasm)
   Genes: ECD_02248

69. 3-oxoacyl-[acyl-carrier-protein] reductase (n-C14:1), EC 1.1.1.100
   3-oxo-cis-myristol-7-eoyl-[acyl-carrier protein] + H+ + NADPH → (R)-3-hydroxy-cis-myristol-7-eoyl-[acyl-carrier protein] + NADP+  (cytoplasm)
   Genes: ECD_01089

70. 3-hydroxyacyl-[acyl-carrier-protein] dehydratase (n-C14:1), EC 4.2.1.61
   (R)-3-hydroxy-cis-myristol-7-eoyl-[acyl-carrier protein] → H2O + trans-3-cis-7-myristoleoyl-[acyl-carrier protein]  (cytoplasm)
   Genes: ECD_00958 or ECD_00178

71. enoyl-[acyl-carrier-protein] reductase (NADH) (n-C14:1), EC 1.3.1.9
   H+ + NADH + trans-3-cis-7-myristoleoyl-[acyl-carrier protein] → NAD+ + cis-tetradec-7-enoyl-[acyl-carrier protein] (n-C14:1)  (cytoplasm)
   Genes: ECD_01265

72. enoyl-[acyl-carrier-protein] reductase (NADPH) (n-C14:1), EC 1.3.1.10
   H+ + NADPH + trans-3-cis-7-myristoleoyl-[acyl-carrier protein] → NADP+ + cis-tetradec-7-enoyl-[acyl-carrier protein] (n-C14:1)  (cytoplasm)
   Genes: ECD_01265

73. enoyl-[acyl-carrier-protein] reductase (NADPH) (n-C12:1), EC 1.3.1.10
   H+ + NADPH + trans-3-cis-5-dodecenoyl-[acyl-carrier protein] → cis-dodec-5-enoyl-[acyl-carrier protein] (n-C12:1) + NADP+  (cytoplasm)
   Genes: ECD_01265

74. enoyl-[acyl-carrier-protein] reductase (NADPH) (n-C8:0), EC 2.3.1.86
   H+ + NADPH + trans-Oct-2-enoyl-[acyl-carrier protein] → NADP+ + Octanoyl-ACP (n-C8:0ACP)  (cytoplasm)
   Genes: ECD_01265

75. enoyl-[acyl-carrier-protein] reductase (NADPH) (n-C6:0), EC 2.3.1.86
   H+ + NADPH + trans-Hex-2-enoyl-[acyl-carrier protein] → Hexanoyl-ACP (n-C6:0ACP) + NADP+  (cytoplasm)
   Genes: ECD_01265

76. enoyl-[acyl-carrier-protein] reductase (NADPH) (n-C4:0), EC 2.3.1.86
   But-2-enoyl-[acyl-carrier protein] + H+ + NADPH → Butyryl-ACP (n-C4:0ACP) + NADP+  (cytoplasm)
   Genes: ECD_01265

77. D-alanine-D-alanine ligase (reversible), EC 6.3.2.4
   2 D-Alanine + ATP ⇌ ADP + D-Alanyl-D-alanine + H+ + Phosphate  (cytoplasm)
   Genes: ECD_00328 or ECD_00093

78. UDP-N-acetylmuramoyl-L-alanyl-D-glutamyl-meso-2,6-diaminopimeloyl-D-alanyl-D-alanine synthetase, EC 6.3.2.10
   D-Alanyl-D-alanine + ATP + UDP-N-acetylmuramoyl-L-alanyl-D-gamma-glutamyl-meso-2,6-diaminopimelate → ADP + H+ + Phosphate + UDP-N-acetylmuramoyl-L-alanyl-D-glutamyl-meso-2,6-diaminopimeloyl-D-alanyl-D-alanine  (cytoplasm)
   Genes: ECD_00087

79. phospho-N-acetylmuramoyl-pentapeptide-transferase (meso-2,6-diaminopimelate), EC 2.7.8.13
   Undecaprenyl phosphate + UDP-N-acetylmuramoyl-L-alanyl-D-glutamyl-meso-2,6-diaminopimeloyl-D-alanyl-D-alanine → Undecaprenyl-diphospho-N-acetylmuramoyl-L-alanyl-D-glutamyl-meso-2,6-diaminopimeloyl-D-alanyl-D-alanine + UMP  (cytoplasm)
   Genes: ECD_00088

80. UDP-N-acetylglucosamine-N-acetylmuramyl-(pentapeptide)pyrophosphoryl-undecaprenol N-acetylglucosamine transferase, EC 2.4.1.227
   UDP-N-acetyl-D-glucosamine + Undecaprenyl-diphospho-N-acetylmuramoyl-L-alanyl-D-glutamyl-meso-2,6-diaminopimeloyl-D-alanyl-D-alanine → H+ + Undecaprenyl-diphospho-N-acetylmuramoyl-(N-acetylglucosamine)-L-ala-D-glu-meso-2,6-diaminopimeloyl-D-ala-D-ala + UDP  (cytoplasm)
   Genes: ECD_00091

81. Ethanolamine ammonia-lyase, EC 4.3.1.7
   Ethanolamine → Acetaldehyde + Ammonium  (cytoplasm)
   Genes: ECD_02340 and ECD_02341

82. fatty-acid-CoA ligase (decanoate transport via vectoral Co-A coupling)
   ATP [cytoplasm] + CoA [cytoplasm] + Decanoate (n-C10:0) [periplasm] + H+ [periplasm] → AMP [cytoplasm] + Decanoyl-CoA (n-C10:0CoA) [cytoplasm] + H+ [cytoplasm] + Diphosphate [cytoplasm]
   Genes: ECD_01775 or ECD_01670

83. fatty-acid-CoA thioesterase (decanoate), EC 3.1.2.2
   Decanoyl-CoA (n-C10:0CoA) + H2O → CoA + Decanoate (n-C10:0) + H+  (cytoplasm)
   Genes: ECD_00404

84. fatty-acid-CoA ligase (dodecanoate transport via vectoral Co-A coupling)
   ATP [cytoplasm] + CoA [cytoplasm] + Dodecanoate (n-C12:0) [periplasm] + H+ [periplasm] → AMP [cytoplasm] + Dodecanoyl-CoA (n-C12:0CoA) [cytoplasm] + H+ [cytoplasm] + Diphosphate [cytoplasm]
   Genes: ECD_01670 or ECD_01775

85. fatty-acid-CoA thioesterase (dodecanoate), EC 3.1.2.2
   Dodecanoyl-CoA (n-C12:0CoA) + H2O → CoA + Dodecanoate (n-C12:0) + H+  (cytoplasm)
   Genes: ECD_00404

86. fatty-acid-CoA ligase (tetradecanoate transport via vectoral Co-A coupling)
   ATP [cytoplasm] + CoA [cytoplasm] + H+ [periplasm] + tetradecanoate (n-C14:0) [periplasm] → AMP [cytoplasm] + H+ [cytoplasm] + Diphosphate [cytoplasm] + Tetradecanoyl-CoA (n-C14:0CoA) [cytoplasm]
   Genes: ECD_01670 or ECD_01775

87. fatty-acid-CoA thioesterase (tetradecanoate), EC 3.1.2.2
   H2O + Tetradecanoyl-CoA (n-C14:0CoA) → CoA + H+ + tetradecanoate (n-C14:0)  (cytoplasm)
   Genes: ECD_00404

88. fatty-acid-CoA ligase (tetradecenoate transport via vectoral Co-A coupling)
   ATP [cytoplasm] + CoA [cytoplasm] + H+ [periplasm] + tetradecenoate (n-C14:1) [periplasm] → AMP [cytoplasm] + H+ [cytoplasm] + Diphosphate [cytoplasm] + Tetradecenoyl-CoA (n-C14:1CoA) [cytoplasm]
   Genes: ECD_01670 or ECD_01775

89. fatty-acid-CoA thioesterase (tetradecenoate)
   H2O + Tetradecenoyl-CoA (n-C14:1CoA) → CoA + H+ + tetradecenoate (n-C14:1)  (cytoplasm)
   Genes: ECD_00404

90. fatty-acid-CoA ligase (hexadecanoate transport via vectoral Co-A coupling)
   ATP [cytoplasm] + CoA [cytoplasm] + H+ [periplasm] + Hexadecanoate (n-C16:0) [periplasm] → AMP [cytoplasm] + H+ [cytoplasm] + Palmitoyl-CoA (n-C16:0CoA) [cytoplasm] + Diphosphate [cytoplasm]
   Genes: ECD_01670 or ECD_01775

91. fatty-acid-CoA thioesterase (hexadecanoate), EC 3.1.2.2, 3.1.2.22
   H2O + Palmitoyl-CoA (n-C16:0CoA) → CoA + H+ + Hexadecanoate (n-C16:0)  (cytoplasm)
   Genes: ECD_00404

92. fatty-acid-CoA ligase (hexadecenoate transport via vectoral Co-A coupling)
   ATP [cytoplasm] + CoA [cytoplasm] + H+ [periplasm] + Hexadecenoate (n-C16:1) [periplasm] → AMP [cytoplasm] + H+ [cytoplasm] + Hexadecenoyl-CoA (n-C16:1CoA) [cytoplasm] + Diphosphate [cytoplasm]
   Genes: ECD_01775 or ECD_01670

93. fatty-acid-CoA thioesterase (hexadecenoate)
   H2O + Hexadecenoyl-CoA (n-C16:1CoA) → CoA + H+ + Hexadecenoate (n-C16:1)  (cytoplasm)
   Genes: ECD_00404

94. fatty-acid-CoA ligase (octadecanoate transport via vectoral Co-A coupling)
   ATP [cytoplasm] + CoA [cytoplasm] + H+ [periplasm] + octadecanoate (n-C18:0) [periplasm] → AMP [cytoplasm] + H+ [cytoplasm] + Diphosphate [cytoplasm] + Stearoyl-CoA (n-C18:0CoA) [cytoplasm]
   Genes: ECD_01670 or ECD_01775

95. fatty-acid-CoA thioesterase (octadecanoate), EC 3.1.2.2
   H2O + Stearoyl-CoA (n-C18:0CoA) → CoA + H+ + octadecanoate (n-C18:0)  (cytoplasm)
   Genes: ECD_00404

96. fatty-acid-CoA ligase (octadecenoate transport via vectoral Co-A coupling)
   ATP [cytoplasm] + CoA [cytoplasm] + H+ [periplasm] + octadecenoate (n-C18:1) [periplasm] → AMP [cytoplasm] + H+ [cytoplasm] + Octadecenoyl-CoA (n-C18:1CoA) [cytoplasm] + Diphosphate [cytoplasm]
   Genes: ECD_01775 or ECD_01670

97. fatty-acid-CoA thioesterase (octadecenoate)
   H2O + Octadecenoyl-CoA (n-C18:1CoA) → CoA + H+ + octadecenoate (n-C18:1)  (cytoplasm)
   Genes: ECD_00404

98. fatty-acid-CoA ligase (hexanoate transport via vectoral Co-A coupling)
   ATP [cytoplasm] + CoA [cytoplasm] + H+ [periplasm] + Hexanoate (n-C6:0) [periplasm] → AMP [cytoplasm] + H+ [cytoplasm] + Hexanoyl-CoA (n-C6:0CoA) [cytoplasm] + Diphosphate [cytoplasm]
   Genes: ECD_01775 or ECD_01670

99. fatty-acid-CoA thioesterase (hexanoate)
   H2O + Hexanoyl-CoA (n-C6:0CoA) → CoA + H+ + Hexanoate (n-C6:0)  (cytoplasm)
   Genes: ECD_00404

100. fatty-acid-CoA ligase (octanoate transport via vectoral Co-A coupling)
   ATP [cytoplasm] + CoA [cytoplasm] + H+ [periplasm] + octanoate (n-C8:0) [periplasm] → AMP [cytoplasm] + H+ [cytoplasm] + Octanoyl-CoA (n-C8:0CoA) [cytoplasm] + Diphosphate [cytoplasm]
   Genes: ECD_01775 or ECD_01670

101. fatty-acid-CoA thioesterase (octanoate)
   H2O + Octanoyl-CoA (n-C8:0CoA) → CoA + H+ + octanoate (n-C8:0)  (cytoplasm)
   Genes: ECD_00404

102. glucosamine-1-phosphate N-acetyltransferase, EC 2.3.1.157, 2.3.1.4
   Acetyl-CoA + D-Glucosamine 1-phosphate → N-Acetyl-D-glucosamine 1-phosphate + CoA + H+  (cytoplasm)
   Genes: ECD_03614

103. UDP-N-acetylglucosamine diphosphorylase, EC 2.7.7.23
   N-Acetyl-D-glucosamine 1-phosphate + H+ + UTP → Diphosphate + UDP-N-acetyl-D-glucosamine  (cytoplasm)
   Genes: ECD_03614

104. UDP-N-acetylglucosamine:undecaprenylphosphate N-acetylglucosamine -1-phosphate transferase
   UDP-N-acetyl-D-glucosamine + Undecaprenyl phosphate → UMP + Undecaprenyl diphospho N-acetyl-glucosamine  (cytoplasm)
   Genes: ECD_03662

105. UDP-N-acetyl-D-mannosaminuronic acid transferase, EC 2.4.1.180
   UDP-N-acetyl-D-mannosaminouronate + Undecaprenyl diphospho N-acetyl-glucosamine → H+ + UDP + Undecaprenyl-diphospho-N-acetylglucosamine-N-acetylmannosaminuronate  (cytoplasm)
   Genes: ECD_03673

106. dTDP-N-4-acetamido-4,6-dideoxy-D-galactose transferase, EC 2.4.1.325
   dTDP-4-acetamido-4,6-dideoxy-D-galactose + Undecaprenyl-diphospho-N-acetylglucosamine-N-acetylmannosaminuronate → dTDP + H+ + Undecaprenyl-diphospho N-acetylglucosamine-N-acetylmannosaminuronate-N-acetamido-4,6-dideoxy-D-galactose  (cytoplasm)
   Genes: ECD_03671

107. UDP-N-acetylglucosamine 2-epimerase, EC 5.1.3.14
   UDP-N-acetyl-D-glucosamine ⇌ UDP-N-acetyl-D-mannosamine  (cytoplasm)
   Genes: ECD_03664

108. UDP-N-acetyl-D-mannosamine oxidoreductase, EC 1.1.1.336
   H2O + 2 NAD+ + UDP-N-acetyl-D-mannosamine → 3 H+ + 2 NADH + UDP-N-acetyl-D-mannosaminouronate  (cytoplasm)
   Genes: ECD_03665

109. UDP-N-acetylglucosamine 1-carboxyvinyltransferase, EC 2.5.1.7
   Phosphoenolpyruvate + UDP-N-acetyl-D-glucosamine → Phosphate + UDP-N-acetyl-3-O-(1-carboxyvinyl)-D-glucosamine  (cytoplasm)
   Genes: ECD_03054

110. UDP-N-acetylenolpyruvoylglucosamine reductase, EC 1.3.1.98
   H+ + NADPH + UDP-N-acetyl-3-O-(1-carboxyvinyl)-D-glucosamine → NADP+ + UDP-N-acetylmuramate  (cytoplasm)
   Genes: ECD_03853

111. UDP-N-acetylmuramoyl-L-alanine synthetase, EC 6.3.2.8
   L-Alanine + ATP + UDP-N-acetylmuramate → ADP + H+ + Phosphate + UDP-N-acetylmuramoyl-L-alanine  (cytoplasm)
   Genes: ECD_00092

112. UDP-N-acetylmuramoyl-L-alanyl-D-glutamate synthetase, EC 6.3.2.9
   ATP + D-Glutamate + UDP-N-acetylmuramoyl-L-alanine → ADP + H+ + Phosphate + UDP-N-acetylmuramoyl-L-alanyl-D-glutamate  (cytoplasm)
   Genes: ECD_00089

113. UDP-N-acetylmuramoyl-L-alanyl-D-glutamyl-meso-2,6-diaminopimelate synthetase, EC 6.3.2.13
   meso-2,6-Diaminoheptanedioate + ATP + UDP-N-acetylmuramoyl-L-alanyl-D-glutamate → ADP + H+ + Phosphate + UDP-N-acetylmuramoyl-L-alanyl-D-gamma-glutamyl-meso-2,6-diaminopimelate  (cytoplasm)
   Genes: ECD_00086

114. glucose-1-phosphate thymidylyltransferase, EC 2.7.7.24
   dTTP + D-Glucose 1-phosphate + H+ → dTDPglucose + Diphosphate  (cytoplasm)
   Genes: ECD_01945 or ECD_03667

115. dTDPglucose 4,6-dehydratase, EC 4.2.1.46
   dTDPglucose → dTDP-4-dehydro-6-deoxy-D-glucose + H2O  (cytoplasm)
   Genes: ECD_03666 or ECD_01947

116. dTDP-4-amino-4,6-dideoxy-D-glucose transaminase, EC 2.6.1.59
   dTDP-4-dehydro-6-deoxy-D-glucose + L-Glutamate → 2-Oxoglutarate + dTDP-4-amino-4,6-dideoxy-D-galactose  (cytoplasm)
   Genes: ECD_03669

117. dTDP-4-amino-4,6-dideoxy-D-glucose acetyltransferase, EC 2.3.1.210
   Acetyl-CoA + dTDP-4-amino-4,6-dideoxy-D-galactose → CoA + dTDP-4-acetamido-4,6-dideoxy-D-galactose + H+  (cytoplasm)
   Genes: ECD_03668

118. UTP-glucose-1-phosphate uridylyltransferase (irreversible), EC 2.7.7.64, 2.7.7.9
   D-Glucose 1-phosphate + H+ + UTP → Diphosphate + UDPglucose  (cytoplasm)
   Genes: ECD_01212

119. UDPglucose 6-dehydrogenase, EC 1.1.1.22
   H2O + 2 NAD+ + UDPglucose → 3 H+ + 2 NADH + UDP-D-glucuronate  (cytoplasm)
   Genes: ECD_01930

120. glutamine-fructose-6-phosphate transaminase, EC 2.6.1.16
   D-Fructose 6-phosphate + L-Glutamine → D-Glucosamine 6-phosphate + L-Glutamate  (cytoplasm)
   Genes: ECD_03613

121. phosphoglucosamine mutase, EC 5.4.2.10
   D-Glucosamine 1-phosphate ⇌ D-Glucosamine 6-phosphate  (cytoplasm)
   Genes: ECD_03041

122. glutamate racemase, EC 5.1.1.3
   D-Glutamate ⇌ L-Glutamate  (cytoplasm)
   Genes: ECD_03852

123. myo-inositol 1-phosphatase, EC 3.1.3.25
   H2O + 1D-myo-Inositol 1-phosphate → myo-Inositol + Phosphate  (cytoplasm)
   Genes: ECD_02425

124. dTDP-4-dehydrorhamnose reductase, EC 1.1.1.133
   dTDP-4-dehydro-6-deoxy-L-mannose + H+ + NADPH → dTDP-L-rhamnose + NADP+  (cytoplasm)
   Genes: ECD_01946

125. undecaprenyl-diphosphatase
   H2O + Undecaprenyl diphosphate → H+ + Phosphate + Undecaprenyl phosphate  (cytoplasm)
   Genes: ECD_00808 or ECD_01255 or ECD_02927

126. Undecaprenyl phosphate 4-amino-4-deoxy L-arabinose synthase
   Undecaprenyl phosphate + uridine 5''-diphospho-{beta}-4-deoxy-4-amino-L-arabinose → undecaprenyl phosphate-4-amino-4-deoxy-L-arabinose + UDP  (cytoplasm)
   Genes: ECBD_1405

127. undecaprenyl-diphosphatase (periplasm)
   H2O + Undecaprenyl diphosphate → H+ + Phosphate + Undecaprenyl phosphate  (periplasm)
   Genes: ECD_01255 or ECD_02927 or ECD_00808

128. GDP-4-dehydro-6-deoxy-D-mannose epimerase, EC 5
   GDP-4-dehydro-6-deoxy-D-mannose → GDP-4-oxo-L-fucose  (cytoplasm)
   Genes: ECD_01958

129. GDP-4-oxo-L-fucose reductase, EC 1.1.1.271
   GDP-4-oxo-L-fucose + H+ + NADPH → GDP-L-fucose + NADP+  (cytoplasm)
   Genes: ECD_01958

130. GDP-mannose mannosyl hydrolase
   GDP-D-mannose + H2O → GDP + H+ + D-Mannose  (cytoplasm)
   Genes: ECD_01957

131. GDP-mannose phyrophosphatase, EC 3.6.1.-, 3.6.1.21
   GDP-D-mannose + H2O → GMP + 2 H+ + D-Mannose 1-phosphate  (cytoplasm)
   Genes: ECD_02358

132. mannose-1-phosphate guanylyltransferase (GDP), EC 2.7.7.22
   GDP + H+ + D-Mannose 1-phosphate → GDP-D-mannose + Phosphate  (cytoplasm)
   Genes: ECD_01955

133. GDP-D-mannose dehydratase, EC 4.2.1.47
   GDP-D-mannose → GDP-4-dehydro-6-deoxy-D-mannose + H2O  (cytoplasm)
   Genes: ECD_01959

Genes: ECD_00958, ECD_00178, ECD_01089, ECD_02248, ECD_01091, ECD_02684, ECD_01090, ECD_03671, ECD_03662, ECD_03673, ECD_00328, ECD_00093, ECD_01265, ECD_02340, ECD_02341, ECD_00352, ECD_00404, ECD_01775, ECD_01670, ECD_03614, ECD_01945, ECD_03667, ECD_01212, ECD_01958, ECD_01957, ECD_02358, ECD_03613, ECD_03852, ECD_01959, ECD_01955, ECD_02425, ECD_00088, ECD_03041, ECD_03668, ECD_03669, ECD_01946, ECD_03666, ECD_01947, ECD_00086, ECD_03665, ECD_03664, ECD_03054, ECD_00091, ECD_00089, ECD_00092, ECD_03853, ECD_00808, ECD_01255, ECD_02927, ECD_01930, ECD_00087, ECBD_1405